A KEGG organism pathway
Organism: Mycobacterium tuberculosis BT2 (Prokaryotes > Bacteria > Actinomycetota > Mycobacterium)
Genes are placed on KEGG's reference pathway by orthology. The organism may not use every step.

Genes:
  secY (HKBT2_0769): preprotein translocase subunit SecY [K03076]
  secE1 (HKBT2_0671): preprotein translocase subunit SecE1 [K03073]
  secG (HKBT2_1537): protein-export membrane protein [K03075]
  secD (HKBT2_2732): preprotein translocase subunit SecD [K03072]
  secF (HKBT2_2731): preprotein translocase subunit SecF [K03074]
  yajC (HKBT2_2733): preprotein translocase subunit YajC [K03210]
  yidC (HKBT2_4147): putative inner membrane protein translocase component YidC [K03217]
  secA1 (HKBT2_3423): preprotein translocase subunit SecA [K03070; EC 7.4.2.8]
  secA2 (HKBT2_1918): preprotein translocase subunit SecA [K03070; EC 7.4.2.8]
  ffh (HKBT2_3066): signal recognition particle protein Ffh [K03106; EC 3.6.5.4]
  ftsY (HKBT2_3071): signal recognition particle FtsY [K03110]
  HKBT2_2305: hypothetical protein [K01551; EC 7.3.2.7, 7.3.-.-]
  tatA (HKBT2_2212): twin arginine translocase protein A [K03116]
  tatB (HKBT2_1307): sec-independent translocase [K03117]
  tatC (HKBT2_2211): twin arginine-targeting protein translocase TatC [K03118]
  lepB (HKBT2_3053): signal peptidase I [K03100; EC 3.4.21.89]
  lspA (HKBT2_1647): lipoprotein signal peptidase [K03101; EC 3.4.23.36]

This pathway is Protein export - Mycobacterium tuberculosis BT2.
KEGG pathway mtuu03060
Class: Genetic Information Processing > Folding, sorting and degradation

The protein export is the active transport of proteins from the cytoplasm to the exterior of the cell, or to the periplasmic compartment in Gram-negative bacteria. The sec dependent pathway is the general protein export system that transports newly synthesized proteins into or across the cell membrane. The translocation channel is formed from a conserved trimeric membrane protein complex, called the Sec61/SecY complex. The twin-arginine translocation (Tat) pathway is another protein transport system that transports folded proteins in bacteria, archaea, and chloroplasts. Many Tat systems comprise three functionally different membrane proteins, TatA, TatB, and TatC, but TatA and TatE seem to have overlapping functions, with TatA having by far the more important role.
